Salvage Pathway in Mus musculus
Subsystem of 1752-0509-4-140-s5 (pvilaca/metabolicmodels), a genome-scale metabolic model of Mus musculus. It holds 3 reactions and 2 genes.

- Adenine + 5-Phospho-alpha-D-ribose 1-diphosphate → AMP C10H12N5O7P + Diphosphate in the cytosol. Adenine phosphoribosyltransferase (EC 2.4.2.7, 2.4.2.8), encoded by Aprt.
- Guanine + 5-Phospho-alpha-D-ribose 1-diphosphate → GMP C10H12N5O8P + Diphosphate in the cytosol. Guanine phosphoribosyltransferase (EC 2.4.2.22, 2.4.2.7, 2.4.2.8), encoded by Hprt1.
- Hypoxanthine + 5-Phospho-alpha-D-ribose 1-diphosphate → IMP C10H11N4O8P + Diphosphate in the cytosol. Hypoxanthine phosphoribosyltransferase (Hypoxanthine) (EC 2.4.2.8), encoded by Hprt1.